A KEGG organism pathway
Organism: Kitasatospora aureofaciens (Prokaryotes > Bacteria > Actinomycetota > Kitasatospora) (part 5 of 9)
The steps and any description are KEGG's general ones. This genome's genes are matched to them by orthology.

## Reaction sequence 68 (genes listed for only part of it)
3) From the substrate of step 1: Acetyl-CoA <=> Acetyl-[acyl-carrier protein]. Reaction R01624. No gene is listed for this step.
4) Acetyl-[acyl-carrier protein] + Malonyl-[acyl-carrier protein] <=> Acetoacetyl-[acp]. Acetyl-[acyl-carrier protein] + Malonyl-[acyl-carrier protein] <=> Acetoacetyl-[acp] + CO2 + Acyl-carrier protein (R04355, EC 2.3.1.179). Catalysed by 3-oxoacyl-[acyl-carrier-protein] synthase II: B6264_10665, B6264_10670, B6264_17785, B6264_25605.
* Alternative to steps 3-4: Acetyl-CoA + Malonyl-[acyl-carrier protein] <=> Acetoacetyl-[acp]. Acetyl-CoA + Malonyl-[acyl-carrier protein] <=> Acetoacetyl-[acp] + CoA + CO2 (R10707, EC 2.3.1.180). Catalysed by 3-oxoacyl-[acyl-carrier-protein] synthase III: B6264_02725, B6264_02760, B6264_13875, B6264_17795.

## Reaction sequence 69 (genes listed for only part of it)
1) D-Gluconic acid <=> 2-Dehydro-3-deoxy-D-gluconate. Reaction R01538. No gene is listed for this step.
2) 2-Dehydro-3-deoxy-D-gluconate <=> 2-Dehydro-3-deoxy-6-phospho-D-gluconate. ATP + 2-Dehydro-3-deoxy-D-gluconate <=> ADP + 2-Dehydro-3-deoxy-6-phospho-D-gluconate (R01541, EC 2.7.1.45). Catalysed by 2-dehydro-3-deoxygluconokinase: B6264_26195, B6264_27435.
3) 2-Dehydro-3-deoxy-6-phospho-D-gluconate <=> D-Glyceraldehyde 3-phosphate + Pyruvate (R05605, EC 4.1.2.14). Catalysed by 2-dehydro-3-deoxyphosphogluconate aldolase / (4S)-4-hydroxy-2-oxoglutarate aldolase: B6264_26190, B6264_27450.
4) D-Glyceraldehyde 3-phosphate <=> 3-Phospho-D-glyceroyl phosphate. Reaction R01061 (B6264_02480, B6264_04535), as in step 6 of reaction sequence 7.
5) 3-Phospho-D-glyceroyl phosphate <=> 3-Phospho-D-glycerate. Reaction R01512 (B6264_04530), as in step 7 of reaction sequence 7.

## Reaction sequence 70 (genes listed for only part of it)
1) GTP <=> (8S)-3',8-Cyclo-7,8-dihydroguanosine 5'-triphosphate. GTP + S-Adenosyl-L-methionine + Reduced acceptor <=> (8S)-3',8-Cyclo-7,8-dihydroguanosine 5'-triphosphate + 5'-Deoxyadenosine + L-Methionine + Acceptor (R09394, EC 4.1.99.22). Catalysed by GTP 3',8-cyclase: B6264_03820, B6264_20130.
2) (8S)-3',8-Cyclo-7,8-dihydroguanosine 5'-triphosphate <=> Precursor Z. (8S)-3',8-Cyclo-7,8-dihydroguanosine 5'-triphosphate + H2O <=> Precursor Z + Diphosphate (R11372, EC 4.6.1.17). Catalysed by cyclic pyranopterin monophosphate synthase: B6264_08775.
3) Precursor Z <=> Molybdopterin. Precursor Z + 2 Thiocarboxy-[sulfur-carrier protein] <=> Molybdopterin + 2 Sulfur-carrier protein (R09395, EC 2.8.1.12). Catalysed by molybdopterin synthase catalytic subunit: B6264_07585.
4) Molybdopterin <=> Adenylated molybdopterin. Reaction R09726. No gene is listed for this step.
5) Adenylated molybdopterin <=> Molybdoenzyme molybdenum cofactor. Adenylated molybdopterin + Molybdate <=> Molybdoenzyme molybdenum cofactor + AMP + H2O (R09735, EC 2.10.1.1). Catalysed by molybdopterin molybdotransferase: B6264_08780, B6264_11675.

## Reaction sequence 71 (genes listed for only part of it)
1) AMP <=> IMP. Reaction R00181. No gene is listed for this step.
2) IMP <=> Inosine. IMP + H2O <=> Inosine + Orthophosphate (R01126, EC 3.1.3.5). Catalysed by 5'-nucleotidase: B6264_09895; 5'-nucleotidase: B6264_16160.
3) From the substrate of step 1: AMP <=> Adenosine. AMP + H2O <=> Adenosine + Orthophosphate (R00183, EC 3.1.3.5). Catalysed by 5'-nucleotidase: B6264_09895; 5'-nucleotidase: B6264_16160.
4) Adenosine <=> Inosine. Adenosine + H2O <=> Inosine + Ammonia (R01560, EC 3.5.4.4). Catalysed by adenosine deaminase: B6264_14085, B6264_14950; purine-nucleoside/S-methyl-5'-thioadenosine phosphorylase / adenosine deaminase: B6264_19235.
5) Inosine <=> Hypoxanthine. Inosine + Orthophosphate <=> Hypoxanthine + alpha-D-Ribose 1-phosphate (R01863, EC 2.4.2.1). Catalysed by purine-nucleoside phosphorylase: B6264_15040; purine-nucleoside/S-methyl-5'-thioadenosine phosphorylase / adenosine deaminase: B6264_19235.
6) Hypoxanthine <=> Xanthine. Reaction R01768 or R01769. No gene is listed for this step.
7) Xanthine <=> Urate. Reaction R02103 or R02107. No gene is listed for this step.

## Reaction sequence 72 (genes listed for only part of it)
1) L-Glutamate + L-Cysteine <=> gamma-L-Glutamyl-L-cysteine. ATP + L-Glutamate + L-Cysteine <=> ADP + Orthophosphate + gamma-L-Glutamyl-L-cysteine (R00894, EC 6.3.2.2). Catalysed by glutamate---cysteine ligase: B6264_00775, B6264_28580; glutamate---cysteine ligase / carboxylate-amine ligase: B6264_25305.
2) New starting compound: L-Histidine <=> Hercynine. L-Histidine + 3 S-Adenosyl-L-methionine + H+ <=> Hercynine + 3 S-Adenosyl-L-homocysteine (R01169, EC 2.1.1.44). Catalysed by L-histidine Nalpha-methyltransferase: B6264_00790.
3) gamma-L-Glutamyl-L-cysteine + Hercynine <=> gamma-L-Glutamyl-S-(hercyn-2-yl)-L-cysteine S-oxide. Hercynine + gamma-L-Glutamyl-L-cysteine + Oxygen <=> gamma-L-Glutamyl-S-(hercyn-2-yl)-L-cysteine S-oxide + H2O (R11013, EC 1.14.99.50). Catalysed by gamma-glutamyl hercynylcysteine S-oxide synthase: B6264_00780.
4) gamma-L-Glutamyl-S-(hercyn-2-yl)-L-cysteine S-oxide <=> S-(Hercyn-2-yl)-L-cysteine S-oxide. gamma-L-Glutamyl-S-(hercyn-2-yl)-L-cysteine S-oxide + H2O <=> S-(Hercyn-2-yl)-L-cysteine S-oxide + L-Glutamate (R11021, EC 3.5.1.118). Catalysed by gamma-glutamyl hercynylcysteine S-oxide hydrolase: B6264_00785.
5) S-(Hercyn-2-yl)-L-cysteine S-oxide <=> Ergothioneine. Reaction R11023. No gene is listed for this step.

## Reaction sequence 73
1) Chorismate <=> Prephenate (R01715, EC 5.4.99.5). Catalysed by chorismate mutase: B6264_16255; chorismate mutase: B6264_25215.
2) Prephenate <=> Phenylpyruvate. Prephenate <=> Phenylpyruvate + H2O + CO2 (R01373, EC 4.2.1.51). Catalysed by prephenate dehydratase: B6264_10930.
3) Phenylpyruvate <=> L-Phenylalanine. L-Phenylalanine + 2-Oxoglutarate <=> Phenylpyruvate + L-Glutamate (R00694, EC 2.6.1.1, 2.6.1.9). Catalysed by aspartate aminotransferase: B6264_14090; histidinol-phosphate aminotransferase: B6264_04125, B6264_11100, B6264_19410, B6264_28355.

## Reaction sequence 74 (genes listed for only part of it)
1) L-Glutamate <=> 4-Aminobutanoate. Reaction R00261. No gene is listed for this step.
2) 4-Aminobutanoate <=> Succinate semialdehyde. 4-Aminobutanoate + 2-Oxoglutarate <=> Succinate semialdehyde + L-Glutamate (R01648, EC 2.6.1.19). Catalysed by 4-aminobutyrate aminotransferase / (S)-3-amino-2-methylpropionate transaminase / 5-aminovalerate transaminase: B6264_16655.
3) Succinate semialdehyde <=> Succinate. Succinate semialdehyde + NAD+ + H2O <=> Succinate + NADH + H+ (R00713, EC 1.2.1.16). Catalysed by succinate-semialdehyde dehydrogenase / glutarate-semialdehyde dehydrogenase: gabD2 (B6264_14660), B6264_23510. Alternatively: Succinate semialdehyde + NADP+ + H2O <=> Succinate + NADPH + H+ (R00714, EC 1.2.1.16, 1.2.1.79). Catalysed by succinate-semialdehyde dehydrogenase / glutarate-semialdehyde dehydrogenase: gabD2, B6264_23510.

## Reaction sequence 75 (genes listed for only part of it)
1) Tetrahydrofolate <=> 5,10-Methylenetetrahydrofolate. 5,10-Methylenetetrahydrofolate + Glycine + H2O <=> Tetrahydrofolate + L-Serine (R00945, EC 2.1.2.1). Catalysed by glycine hydroxymethyltransferase: B6264_00635, B6264_06635, B6264_07010, B6264_26770.
2) 5,10-Methylenetetrahydrofolate <=> 5,10-Methenyltetrahydrofolate. 5,10-Methylenetetrahydrofolate + NADP+ <=> 5,10-Methenyltetrahydrofolate + NADPH (R01220, EC 1.5.1.5). Catalysed by methylenetetrahydrofolate dehydrogenase (NADP+) / methenyltetrahydrofolate cyclohydrolase: B6264_14790.
3) 5,10-Methenyltetrahydrofolate <=> 10-Formyltetrahydrofolate. 5,10-Methenyltetrahydrofolate + H2O <=> 10-Formyltetrahydrofolate + H+ (R01655, EC 3.5.4.9). Catalysed by methylenetetrahydrofolate dehydrogenase (NADP+) / methenyltetrahydrofolate cyclohydrolase: B6264_14790.
4) 10-Formyltetrahydrofolate <=> Tetrahydrofolate. Reaction R00943. No gene is listed for this step.

## Reaction sequence 76 (genes listed for only part of it)
1) L-Histidine <=> Urocanate. L-Histidine <=> Urocanate + Ammonia (R01168, EC 4.3.1.3). Catalysed by histidine ammonia-lyase: B6264_15115.
2) Urocanate <=> 4-Imidazolone-5-propanoate. 4-Imidazolone-5-propanoate <=> Urocanate + H2O (R02914, EC 4.2.1.49). Catalysed by urocanate hydratase: B6264_15150.
3) 4-Imidazolone-5-propanoate <=> N-Formimino-L-glutamate. 4-Imidazolone-5-propanoate + H2O <=> N-Formimino-L-glutamate (R02288, EC 3.5.2.7). Catalysed by imidazolonepropionase: B6264_15165.
4) N-Formimino-L-glutamate <=> N-Formyl-L-glutamate. Reaction R02286. No gene is listed for this step.
5) N-Formyl-L-glutamate <=> L-Glutamate. Reaction R00525. No gene is listed for this step.

## Reaction sequence 77 (genes listed for only part of it)
1) Pyruvate <=> (R)-2-Methylmalate. Reaction R07399. No gene is listed for this step.
2) (R)-2-Methylmalate <=> 2-Methylmaleate. (R)-2-Methylmalate <=> 2-Methylmaleate + H2O (R03896, EC 4.2.1.35). Catalysed by 3-isopropylmalate/(R)-2-methylmalate dehydratase large subunit: B6264_04995, B6264_06310; 3-isopropylmalate/(R)-2-methylmalate dehydratase small subunit: B6264_04990, B6264_06305.
3) 2-Methylmaleate <=> D-erythro-3-Methylmalate. 2-Methylmaleate + H2O <=> D-erythro-3-Methylmalate (R03898, EC 4.2.1.35). Catalysed by 3-isopropylmalate/(R)-2-methylmalate dehydratase large subunit: B6264_04995, B6264_06310; 3-isopropylmalate/(R)-2-methylmalate dehydratase small subunit: B6264_04990, B6264_06305.
4) D-erythro-3-Methylmalate <=> 2-Oxobutanoate. 2-Oxobutanoate + CO2 + NADH + H+ <=> D-erythro-3-Methylmalate + NAD+ (R00994, EC 1.1.1.85). Catalysed by 3-isopropylmalate dehydrogenase: B6264_04980, B6264_06410.

## Reaction sequence 78 (genes listed for only part of it)
1) 5-(2-Hydroxyethyl)-4-methylthiazole <=> 4-Methyl-5-(2-phosphooxyethyl)thiazole. Reaction R04448. No gene is listed for this step.
2) New starting compound: 4-Amino-5-hydroxymethyl-2-methylpyrimidine <=> 4-Amino-2-methyl-5-(phosphooxymethyl)pyrimidine. ATP + 4-Amino-5-hydroxymethyl-2-methylpyrimidine <=> ADP + 4-Amino-2-methyl-5-(phosphooxymethyl)pyrimidine (R03471, EC 2.7.1.49). Catalysed by hydroxymethylpyrimidine/phosphomethylpyrimidine kinase: B6264_06245.
3) 4-Amino-2-methyl-5-(phosphooxymethyl)pyrimidine <=> 4-Amino-5-hydroxymethyl-2-methylpyrimidine diphosphate. Reaction R04509 (B6264_06245), as in step 7 of reaction sequence 60.
4) 4-Amino-5-hydroxymethyl-2-methylpyrimidine diphosphate + 4-Methyl-5-(2-phosphooxyethyl)thiazole <=> Thiamin monophosphate. 4-Amino-5-hydroxymethyl-2-methylpyrimidine diphosphate + 4-Methyl-5-(2-phosphooxyethyl)thiazole <=> Diphosphate + Thiamin monophosphate (R03223, EC 2.5.1.3). Catalysed by thiamine-phosphate pyrophosphorylase: B6264_19115.

## Reaction sequence 79 (genes listed for only part of it)
1) L-Arginine <=> Agmatine. L-Arginine <=> Agmatine + CO2 (R00566, EC 4.1.1.19). Catalysed by arginine decarboxylase: B6264_25395.
2) Agmatine <=> Putrescine. Reaction R01157. No gene is listed for this step.
3) New starting compound: S-Adenosyl-L-methionine <=> S-Adenosylmethioninamine. Reaction R00178. No gene is listed for this step.
4) S-Adenosylmethioninamine + Putrescine <=> Spermidine. S-Adenosylmethioninamine + Putrescine <=> 5'-Methylthioadenosine + Spermidine (R01920, EC 2.5.1.16). Catalysed by spermidine synthase: B6264_11890.

## Reaction sequence 80 (genes listed for only part of it)
1) L-Tyrosine <=> 3,4-Dihydroxy-L-phenylalanine. L-Tyrosine + Oxygen <=> 3,4-Dihydroxy-L-phenylalanine + H2O (R00731, EC 1.14.18.1). Catalysed by tyrosinase: B6264_26070, B6264_26805.
2) 3,4-Dihydroxy-L-phenylalanine <=> Dopamine. 3,4-Dihydroxy-L-phenylalanine <=> Dopamine + CO2 (R02080, EC 4.1.1.28). Catalysed by aromatic-L-amino-acid/L-tryptophan decarboxylase: B6264_18860, B6264_28035.
3) Dopamine <=> L-Noradrenaline. Reaction R02535. No gene is listed for this step.
4) L-Noradrenaline <=> L-Adrenaline. Reaction R02533. No gene is listed for this step.

## Reaction sequence 81 (genes listed for only part of it)
1) GMP <=> Guanosine. GMP + H2O <=> Guanosine + Orthophosphate (R01227, EC 3.1.3.5). Catalysed by 5'-nucleotidase: B6264_09895; 5'-nucleotidase: B6264_16160.
2) Guanosine <=> Guanine. Guanosine + Orthophosphate <=> Guanine + alpha-D-Ribose 1-phosphate (R02147, EC 2.4.2.1). Catalysed by purine-nucleoside phosphorylase: B6264_15040; purine-nucleoside/S-methyl-5'-thioadenosine phosphorylase / adenosine deaminase: B6264_19235.
3) Guanine <=> Xanthine. Reaction R01676. No gene is listed for this step.
4) Xanthine <=> Urate. Reaction R02103 or R02107. No gene is listed for this step.

## Reaction sequence 82 (genes listed for only part of it)
1) Lycopene <=> gamma-Carotene (R05341, EC 5.5.1.19). Catalysed by lycopene beta-cyclase: B6264_24005.
2) gamma-Carotene <=> beta-Carotene (R03824, EC 5.5.1.19). Catalysed by lycopene beta-cyclase: B6264_24005.
3) beta-Carotene => beta-Cryptoxanthin. Reaction R07558. No gene is listed for this step.
4) beta-Cryptoxanthin => Zeaxanthin. Reaction R07559. No gene is listed for this step.

## Further reactions
* Acetoacetyl-[acp] <=> (3R)-3-Hydroxybutanoyl-[acyl-carrier protein]. (3R)-3-Hydroxybutanoyl-[acyl-carrier protein] + NADP+ <=> Acetoacetyl-[acp] + NADPH + H+ (R04533, EC 1.1.1.100). Catalysed by 3-oxoacyl-[acyl-carrier protein] reductase: B6264_00505, B6264_00820, B6264_03785, B6264_03860, B6264_10200, B6264_10675, B6264_21380, B6264_27960.
* But-2-enoyl-[acyl-carrier protein] <=> Butyryl-[acp]. Butyryl-[acp] + NAD+ <=> But-2-enoyl-[acyl-carrier protein] + NADH + H+ (R04429, EC 1.3.1.9). Catalysed by enoyl-[acyl-carrier protein] reductase / trans-2-enoyl-CoA reductase (NAD+): B6264_28130.
* Butyryl-[acp] + Malonyl-[acyl-carrier protein] <=> 3-Oxohexanoyl-[acp]. Butyryl-[acp] + Malonyl-[acyl-carrier protein] <=> 3-Oxohexanoyl-[acp] + CO2 + Acyl-carrier protein (R04952, EC 2.3.1.179). Catalysed by 3-oxoacyl-[acyl-carrier-protein] synthase II: B6264_10665, B6264_10670, B6264_17785, B6264_25605.
* 3-Oxohexanoyl-[acp] <=> (3R)-3-Hydroxyhexanoyl-[acyl-carrier protein]. (3R)-3-Hydroxyhexanoyl-[acyl-carrier protein] + NADP+ <=> 3-Oxohexanoyl-[acp] + NADPH + H+ (R04953, EC 1.1.1.100). Catalysed by 3-oxoacyl-[acyl-carrier protein] reductase: B6264_00505, B6264_00820, B6264_03785, B6264_03860, B6264_10200, B6264_10675, B6264_21380, B6264_27960.
* trans-Hex-2-enoyl-[acp] <=> Hexanoyl-[acp]. Hexanoyl-[acp] + NAD+ <=> trans-Hex-2-enoyl-[acp] + NADH + H+ (R04955, EC 1.3.1.9). Catalysed by enoyl-[acyl-carrier protein] reductase / trans-2-enoyl-CoA reductase (NAD+): B6264_28130.
* Hexanoyl-[acp] + Malonyl-[acyl-carrier protein] <=> 3-Oxooctanoyl-[acp]. Hexanoyl-[acp] + Malonyl-[acyl-carrier protein] <=> 3-Oxooctanoyl-[acp] + CO2 + Acyl-carrier protein (R04957, EC 2.3.1.179). Catalysed by 3-oxoacyl-[acyl-carrier-protein] synthase II: B6264_10665, B6264_10670, B6264_17785, B6264_25605.
* 3-Oxooctanoyl-[acp] <=> (3R)-3-Hydroxyoctanoyl-[acyl-carrier protein]. (3R)-3-Hydroxyoctanoyl-[acyl-carrier protein] + NADP+ <=> 3-Oxooctanoyl-[acp] + NADPH + H+ (R04536, EC 1.1.1.100). Catalysed by 3-oxoacyl-[acyl-carrier protein] reductase: B6264_00505, B6264_00820, B6264_03785, B6264_03860, B6264_10200, B6264_10675, B6264_21380, B6264_27960.
* trans-Oct-2-enoyl-[acp] <=> Octanoyl-[acp]. Octanoyl-[acp] + NAD+ <=> trans-Oct-2-enoyl-[acp] + NADH + H+ (R04958, EC 1.3.1.9). Catalysed by enoyl-[acyl-carrier protein] reductase / trans-2-enoyl-CoA reductase (NAD+): B6264_28130.
* Octanoyl-[acp] + Malonyl-[acyl-carrier protein] <=> 3-Oxodecanoyl-[acp]. Octanoyl-[acp] + Malonyl-[acyl-carrier protein] <=> 3-Oxodecanoyl-[acp] + CO2 + Acyl-carrier protein (R04960, EC 2.3.1.179). Catalysed by 3-oxoacyl-[acyl-carrier-protein] synthase II: B6264_10665, B6264_10670, B6264_17785, B6264_25605.
* 3-Oxodecanoyl-[acp] <=> (3R)-3-Hydroxydecanoyl-[acyl-carrier protein]. (3R)-3-Hydroxydecanoyl-[acyl-carrier protein] + NADP+ <=> 3-Oxodecanoyl-[acp] + NADPH (R04534, EC 1.1.1.100). Catalysed by 3-oxoacyl-[acyl-carrier protein] reductase: B6264_00505, B6264_00820, B6264_03785, B6264_03860, B6264_10200, B6264_10675, B6264_21380, B6264_27960.
* trans-Dec-2-enoyl-[acp] <=> Decanoyl-[acp]. Decanoyl-[acp] + NAD+ <=> trans-Dec-2-enoyl-[acp] + NADH + H+ (R04961, EC 1.3.1.9). Catalysed by enoyl-[acyl-carrier protein] reductase / trans-2-enoyl-CoA reductase (NAD+): B6264_28130.
* Decanoyl-[acp] + Malonyl-[acyl-carrier protein] <=> 3-Oxododecanoyl-[acp]. Decanoyl-[acp] + Malonyl-[acyl-carrier protein] <=> 3-Oxododecanoyl-[acp] + CO2 + Acyl-carrier protein (R04963, EC 2.3.1.179). Catalysed by 3-oxoacyl-[acyl-carrier-protein] synthase II: B6264_10665, B6264_10670, B6264_17785, B6264_25605.
* 3-Oxododecanoyl-[acp] <=> (3R)-3-Hydroxydodecanoyl-[acyl-carrier protein]. (3R)-3-Hydroxydodecanoyl-[acyl-carrier protein] + NADP+ <=> 3-Oxododecanoyl-[acp] + NADPH + H+ (R04964, EC 1.1.1.100). Catalysed by 3-oxoacyl-[acyl-carrier protein] reductase: B6264_00505, B6264_00820, B6264_03785, B6264_03860, B6264_10200, B6264_10675, B6264_21380, B6264_27960.
* trans-Dodec-2-enoyl-[acp] <=> Dodecanoyl-[acyl-carrier protein]. Dodecanoyl-[acyl-carrier protein] + NAD+ <=> trans-Dodec-2-enoyl-[acp] + NADH + H+ (R04724, EC 1.3.1.9). Catalysed by enoyl-[acyl-carrier protein] reductase / trans-2-enoyl-CoA reductase (NAD+): B6264_28130.
* Dodecanoyl-[acyl-carrier protein] + Malonyl-[acyl-carrier protein] <=> 3-Oxotetradecanoyl-[acp]. Dodecanoyl-[acyl-carrier protein] + Malonyl-[acyl-carrier protein] <=> 3-Oxotetradecanoyl-[acp] + CO2 + Acyl-carrier protein (R04726, EC 2.3.1.179). Catalysed by 3-oxoacyl-[acyl-carrier-protein] synthase II: B6264_10665, B6264_10670, B6264_17785, B6264_25605.
* 3-Oxotetradecanoyl-[acp] <=> (3R)-3-Hydroxytetradecanoyl-[acyl-carrier protein]. (3R)-3-Hydroxytetradecanoyl-[acyl-carrier protein] + NADP+ <=> 3-Oxotetradecanoyl-[acp] + NADPH + H+ (R04566, EC 1.1.1.100). Catalysed by 3-oxoacyl-[acyl-carrier protein] reductase: B6264_00505, B6264_00820, B6264_03785, B6264_03860, B6264_10200, B6264_10675, B6264_21380, B6264_27960.
* trans-Tetradec-2-enoyl-[acp] <=> Tetradecanoyl-[acp]. Tetradecanoyl-[acp] + NAD+ <=> trans-Tetradec-2-enoyl-[acp] + NADH + H+ (R04966, EC 1.3.1.9). Catalysed by enoyl-[acyl-carrier protein] reductase / trans-2-enoyl-CoA reductase (NAD+): B6264_28130.
* Tetradecanoyl-[acp] + Malonyl-[acyl-carrier protein] <=> 3-Oxohexadecanoyl-[acp]. Tetradecanoyl-[acp] + Malonyl-[acyl-carrier protein] <=> 3-Oxohexadecanoyl-[acp] + CO2 + Acyl-carrier protein (R04968, EC 2.3.1.179). Catalysed by 3-oxoacyl-[acyl-carrier-protein] synthase II: B6264_10665, B6264_10670, B6264_17785, B6264_25605.
* 3-Oxohexadecanoyl-[acp] <=> (3R)-3-Hydroxypalmitoyl-[acyl-carrier protein]. (3R)-3-Hydroxypalmitoyl-[acyl-carrier protein] + NADP+ <=> 3-Oxohexadecanoyl-[acp] + NADPH + H+ (R04543, EC 1.1.1.100). Catalysed by 3-oxoacyl-[acyl-carrier protein] reductase: B6264_00505, B6264_00820, B6264_03785, B6264_03860, B6264_10200, B6264_10675, B6264_21380, B6264_27960.
* trans-Hexadec-2-enoyl-[acp] <=> Hexadecanoyl-[acp]. Hexadecanoyl-[acp] + NAD+ <=> trans-Hexadec-2-enoyl-[acp] + NADH + H+ (R04969, EC 1.3.1.9). Catalysed by enoyl-[acyl-carrier protein] reductase / trans-2-enoyl-CoA reductase (NAD+): B6264_28130.
* 3-Oxopropanoate <=> 3-Hydroxypropanoate. 3-Hydroxypropanoate + NADP+ <=> 3-Oxopropanoate + NADPH + H+ (R09289, EC 1.1.1.-). Catalysed by 3-hydroxypropanoate dehydrogenase: B6264_08115.
* 3-Hydroxypropionyl-CoA <=> Propenoyl-CoA. 3-Hydroxypropionyl-CoA <=> Propenoyl-CoA + H2O (R03045, EC 4.2.1.17). Catalysed by enoyl-CoA hydratase: B6264_01875; 3-hydroxyacyl-CoA dehydrogenase / enoyl-CoA hydratase / 3-hydroxybutyryl-CoA epimerase: B6264_20545.
* (3S)-Citramalyl-CoA <=> Acetyl-CoA + Pyruvate (R00237, EC 4.1.3.25). Catalysed by (S)-citramalyl-CoA lyase: B6264_30515.
* Long-chain trans-2-enoyl-[acyl-carrier protein] => Long-chain acyl-[acyl-carrier protein]. Long-chain acyl-[acyl-carrier protein] + NAD+ <=> Long-chain trans-2-enoyl-[acyl-carrier protein] + NADH + H+ (R13261, EC 1.3.1.118). Catalysed by meromycolic acid enoyl-[acyl-carrier protein] reductase: B6264_03780.
* Very-long-chain trans-2-enoyl-[acyl-carrier protein] => Very-long-chain acyl-[acyl-carrier protein]. Very-long-chain acyl-[acyl-carrier protein] + NAD+ <=> Very-long-chain trans-2-enoyl-[acyl-carrier protein] + NADH + H+ (R13265, EC 1.3.1.118). Catalysed by meromycolic acid enoyl-[acyl-carrier protein] reductase: B6264_03780.
* Ultra-long-chain mono-unsaturated trans-2-enoyl-[acyl-carrier protein] <=> Ultra-long-chain mono-unsaturated acyl-[acyl-carrier protein]. Ultra-long-chain mono-unsaturated acyl-[acyl-carrier protein] + NAD+ <=> Ultra-long-chain mono-unsaturated trans-2-enoyl-[acyl-carrier protein] + NADH + H+ (R13269, EC 1.3.1.118). Catalysed by meromycolic acid enoyl-[acyl-carrier protein] reductase: B6264_03780.
* Ultra-long-chain di-unsaturated trans-2-enoyl-[acyl-carrier protein] <=> Ultra-long-chain di-unsaturated acyl-[acyl-carrier protein]. Ultra-long-chain di-unsaturated acyl-[acyl-carrier protein] + NAD+ <=> Ultra-long-chain di-unsaturated trans-2-enoyl-[acyl-carrier protein] + NADH + H+ (R13273, EC 1.3.1.118). Catalysed by meromycolic acid enoyl-[acyl-carrier protein] reductase: B6264_03780.
* 2-Hydroxymuconate <=> gamma-Oxalocrotonate (R03966, EC 5.3.2.6). Catalysed by 4-oxalocrotonate tautomerase: B6264_05045.
* 2-Hydroxy-5-methyl-cis,cis-muconate <=> 2-Oxo-5-methyl-cis-muconate (R05389, EC 5.3.2.6). Catalysed by 4-oxalocrotonate tautomerase: B6264_05045.
* 3-Oxo-OPC8-CoA <=> OPC6-CoA. OPC6-CoA + Acetyl-CoA <=> CoA + 3-Oxo-OPC8-CoA (R07891, EC 2.3.1.16). Catalysed by acetyl-CoA acyltransferase: B6264_04720.
* 3-Oxo-OPC6-CoA <=> OPC4-CoA. OPC4-CoA + Acetyl-CoA <=> CoA + 3-Oxo-OPC6-CoA (R07895, EC 2.3.1.16). Catalysed by acetyl-CoA acyltransferase: B6264_04720.
* 3-Oxo-OPC4-CoA <=> (+)-7-Isojasmonic acid CoA. (+)-7-Isojasmonic acid CoA + Acetyl-CoA <=> CoA + 3-Oxo-OPC4-CoA (R07899, EC 2.3.1.16). Catalysed by acetyl-CoA acyltransferase: B6264_04720.
* (2S)-Ethylmalonyl-CoA <=> (2R)-Ethylmalonyl-CoA (R09979, EC 5.1.99.1). Catalysed by methylmalonyl-CoA/ethylmalonyl-CoA epimerase: B6264_06865.
* (2R)-Ethylmalonyl-CoA <=> (2S)-Methylsuccinyl-CoA (R09292, EC 5.4.99.63). Catalysed by ethylmalonyl-CoA mutase: B6264_03995.
* 2-Oxoglutarate <=> L-Glutamate. L-Glutamate + NADP+ + H2O <=> 2-Oxoglutarate + Ammonia + NADPH + H+ (R00248, EC 1.4.1.13, 1.4.1.4). Catalysed by glutamate dehydrogenase (NADP+): B6264_00740; glutamate synthase (NADPH) large chain: B6264_19530; glutamate synthase (NADPH) small chain: gltD (B6264_19535).
* D-Erythrose 4-phosphate + Glycerone phosphate <=> Sedoheptulose 1,7-bisphosphate. Sedoheptulose 1,7-bisphosphate <=> Glycerone phosphate + D-Erythrose 4-phosphate (R01829, EC 4.1.2.13). Catalysed by fructose-bisphosphate aldolase, class II: B6264_11870.
* 5'-Methylthioadenosine <=> 5-Methylthio-D-ribose. 5'-Methylthioadenosine + H2O <=> Adenine + 5-Methylthio-D-ribose (R01401, EC 3.2.2.9). Catalysed by adenosylhomocysteine nucleosidase: B6264_05105.
* 5'-Methylthioadenosine <=> S-Methyl-5-thio-D-ribose 1-phosphate. 5'-Methylthioadenosine + Orthophosphate <=> Adenine + S-Methyl-5-thio-D-ribose 1-phosphate (R01402, EC 2.4.2.28). Catalysed by 5'-methylthioadenosine phosphorylase: B6264_22725; purine-nucleoside/S-methyl-5'-thioadenosine phosphorylase / adenosine deaminase: B6264_19235.
* trans-Anhydromevalonate 5-phosphate <=> Isopentenyl phosphate. trans-Anhydromevalonate 5-phosphate <=> Isopentenyl phosphate + CO2 (R12895, EC 4.1.1.126). Catalysed by flavin prenyltransferase: B6264_13850.
* Chorismate <=> 2-Amino-2-deoxyisochorismate. 2-Amino-2-deoxyisochorismate + L-Glutamate <=> Chorismate + L-Glutamine (R08956, EC 2.6.1.86). Catalysed by 2-amino-4-deoxychorismate synthase: B6264_19060.
* 2-Amino-2-deoxyisochorismate <=> (5S,6S)-6-Amino-5-hydroxycyclohexa-1,3-diene-1-carboxylate. 2-Amino-2-deoxyisochorismate + H2O <=> (5S,6S)-6-Amino-5-hydroxycyclohexa-1,3-diene-1-carboxylate + Pyruvate (R11463, EC 3.3.2.15). Catalysed by trans-2,3-dihydro-3-hydroxyanthranilic acid synthase: B6264_12425.
* Dolichyl phosphate D-mannose + [Protein]-L-serine <=> (Man)1 (Ser/Thr)1. Dolichyl phosphate D-mannose + [Protein]-L-serine <=> Dolichyl phosphate + G13027 (R07620, EC 2.4.1.109). Catalysed by dolichyl-phosphate-mannose-protein mannosyltransferase: B6264_08690, B6264_18215.
* 5-Aminopentanoate <=> 5-Oxopentanoate. 5-Aminopentanoate + 2-Oxoglutarate <=> 5-Oxopentanoate + L-Glutamate (R02274, EC 2.6.1.48). Catalysed by 4-aminobutyrate aminotransferase / (S)-3-amino-2-methylpropionate transaminase / 5-aminovalerate transaminase: B6264_16655.
* 5-Oxopentanoate <=> Glutarate. 5-Oxopentanoate + NAD+ + H2O <=> Glutarate + NADH + H+ (R02401, EC 1.2.1.20). Catalysed by succinate-semialdehyde dehydrogenase / glutarate-semialdehyde dehydrogenase: gabD2, B6264_23510.
* (S)-2-Hydroxyglutarate <=> 2-Oxoglutarate. (S)-2-Hydroxyglutarate + Quinone <=> 2-Oxoglutarate + Hydroquinone (R12217, EC 1.1.5.13). Catalysed by (S)-2-hydroxyglutarate dehydrogenase: B6264_10070.
* Glutaryl-CoA <=> Crotonoyl-CoA. Glutaryl-CoA + Electron-transferring flavoprotein <=> Crotonoyl-CoA + Reduced electron-transferring flavoprotein + CO2 (R02488, EC 1.3.8.6). Catalysed by glutaryl-CoA dehydrogenase: B6264_01780.
* (1R,6R)-6-Hydroxy-2-succinylcyclohexa-2,4-diene-1-carboxylate <=> 2-Succinylbenzoate. 2-Succinylbenzoate + H2O <=> (1R,6R)-6-Hydroxy-2-succinylcyclohexa-2,4-diene-1-carboxylate (R04031, EC 4.2.1.113). Catalysed by o-succinylbenzoate synthase: B6264_22340.
* L-Lysine <=> D-Lysine (R00460, EC 5.1.1.10). Catalysed by amino-acid racemase: B6264_20250.
* Hydroxypyruvate <=> D-Glycerate. D-Glycerate + NAD+ <=> Hydroxypyruvate + NADH + H+ (R01388, EC 1.1.1.26). Catalysed by glyoxylate reductase: B6264_09230.
* D-Glycerate <=> 2-Phospho-D-glycerate. D-Glycerate + ATP <=> 2-Phospho-D-glycerate + ADP (R08572, EC 2.7.1.165). Catalysed by glycerate 2-kinase: B6264_01085.
* 2-Phosphoglycolate <=> Glycolate. 2-Phosphoglycolate + H2O <=> Glycolate + Orthophosphate (R01334, EC 3.1.3.18). Catalysed by phosphoglycolate phosphatase: B6264_09460, B6264_22935.
* Glycolate + Oxygen <=> Glyoxylate + Hydrogen peroxide (R00475, EC 1.1.3.15). Catalysed by glycolate dehydrogenase FAD-linked subunit: B6264_12140.
* Malonyl-[acp] methyl ester <=> 3-Ketoglutaryl-[acp] methyl ester. Malonyl-[acp] methyl ester + Malonyl-[acyl-carrier protein] <=> 3-Ketoglutaryl-[acp] methyl ester + CO2 + Acyl-carrier protein (R10115, EC 2.3.1.179). Catalysed by 3-oxoacyl-[acyl-carrier-protein] synthase II: B6264_10665, B6264_10670, B6264_17785, B6264_25605.
* 3-Ketoglutaryl-[acp] methyl ester <=> 3-Hydroxyglutaryl-[acp] methyl ester. 3-Ketoglutaryl-[acp] methyl ester + NADPH + H+ <=> 3-Hydroxyglutaryl-[acp] methyl ester + NADP+ (R10116, EC 1.1.1.100). Catalysed by 3-oxoacyl-[acyl-carrier protein] reductase: B6264_00505, B6264_00820, B6264_03785, B6264_03860, B6264_10200, B6264_10675, B6264_21380, B6264_27960.
* Glutaryl-[acp] methyl ester <=> 3-Ketopimeloyl-[acp] methyl ester. Glutaryl-[acp] methyl ester + Malonyl-[acyl-carrier protein] <=> 3-Ketopimeloyl-[acp] methyl ester + CO2 + Acyl-carrier protein (R10119, EC 2.3.1.179). Catalysed by 3-oxoacyl-[acyl-carrier-protein] synthase II: B6264_10665, B6264_10670, B6264_17785, B6264_25605.
* 3-Ketopimeloyl-[acp] methyl ester <=> 3-Hydroxypimeloyl-[acp] methyl ester. 3-Ketopimeloyl-[acp] methyl ester + NADPH + H+ <=> 3-Hydroxypimeloyl-[acp] methyl ester + NADP+ (R10120, EC 1.1.1.100). Catalysed by 3-oxoacyl-[acyl-carrier protein] reductase: B6264_00505, B6264_00820, B6264_03785, B6264_03860, B6264_10200, B6264_10675, B6264_21380, B6264_27960.
* Demethylmenaquinol <=> Menaquinol. Demethylmenaquinol + S-Adenosyl-L-methionine <=> Menaquinol + S-Adenosyl-L-homocysteine (R09736, EC 2.1.1.163). Catalysed by demethylmenaquinone methyltransferase / 2-methoxy-6-polyprenyl-1,4-benzoquinol methylase: B6264_09095.
* 4-Hydroxybenzoate + all-trans-Polyprenyl diphosphate <=> 4-Hydroxy-3-polyprenylbenzoate. all-trans-Polyprenyl diphosphate + 4-Hydroxybenzoate <=> 4-Hydroxy-3-polyprenylbenzoate + Diphosphate (R05000, EC 2.5.1.39). Catalysed by 4-hydroxybenzoate polyprenyltransferase: ubiA (B6264_13805).

This pathway is Metabolic pathways - Kitasatospora aureofaciens.
KEGG pathway kau01100
